Glyoxylate and dicarboxylate metabolism in an organism or community that the file does not name
Subsystem of acIII-FNE-F8_SEED_model (celawson87/reverseEcology), a genome-scale metabolic model of an organism or community that the file does not name. It holds 7 reactions and 7 genes.
The model file names no subsystems; reactions are grouped by the subsystem or pathway that their identifiers have in BiGG, VMH, KEGG or MetaCyc, so a group may be only a fragment of its pathway.

reaction | equation | compartment | EC | gene rule | PMID
rxn01280_c0: Glycerate NAD oxidoreductase | NAD + Glycerate <-> Tartronate semialdehyde + H+ + NADH | cytosol_0 | 1.1.1.60 | acIII-FNE-F8_CDS_2646 | -
rxn01281_c0: Glycerate NADP oxidoreductase | NADP + Glycerate <-> Tartronate semialdehyde + H+ + NADPH | cytosol_0 | 1.1.1.60 | acIII-FNE-F8_CDS_2646 | -
rxn00006_c0: hydrogen-peroxide:hydrogen-peroxide oxidoreductase | 2 H2O2 -> 2 H2O + O2 | cytosol_0 | 1.11.1.6 | acIII-FNE-F8_CDS_4455 | -
rxn00980_c0: 2-Phosphoglycolate phosphohydrolase | H2O + 2-Phosphoglycolate -> H+ + Phosphate + Glycolate | cytosol_0 | 3.1.3.18 | acIII-FNE-F8_CDS_3129 | -
rxn00691_c0: 10-Formyltetrahydrofolate amidohydrolase | 10-Formyltetrahydrofolate + H2O -> H+ + Tetrahydrofolate + Formate | cytosol_0 | 3.5.1.10 | acIII-FNE-F8_CDS_2732 | -
rxn00371_c0: Formate:NAD+ oxidoreductase | NAD + Formate -> CO2 + NADH | cytosol_0 | 1.2.1.2 | acIII-FNE-F8_CDS_3536 or acIII-FNE-F8_CDS_3537 | -
rxn00336_c0: Isocitrate glyoxylate-lyase | Isocitrate <-> Succinate + Glyoxalate | cytosol_0 | 4.1.3.1 | acIII-FNE-F8_CDS_3169 | -